One subsystem of Lactobacillus acidipiscis KCTC 13900 (Tjmoutinho/Lactobacillus), a genome-scale metabolic model of Ligilactobacillus acidipiscis KCTC 13900: 4 reactions and 3 genes.
The model file names no subsystems; reactions are grouped by the subsystem or pathway that their identifiers have in BiGG, VMH, KEGG or MetaCyc, so a group may be only a fragment of its pathway.

1. Palmitoyl-CoA:retinol O-acyltransferase, EC 2.3.1.76
   Palmitoyl-CoA + Retinol <-> CoA + Retinol palmitate  (cytosol)
   Genes: 1046599_._3_._peg_._1492

2. Acyl-CoA:retinol O-acyltransferase, EC 2.3.1.76
   Retinol + Acyl-CoA <-> CoA + H+ + Retinyl ester  (cytosol)
   Genes: 1046599_._3_._peg_._1492

3. Retinol:NAD+ oxidoreductase, EC 1.1.1.1, 1.1.1.105
   NAD + Retinol <-> NADH + H+ + Retinal  (cytosol)
   Genes: 1046599_._3_._peg_._1998 or 1046599_._3_._peg_._522

4. Palmitoyl-CoA:retinol O-acyltransferase, EC 2.3.1.76
   Palmitoyl-CoA + 11-cis-Retinol <-> CoA + 11-cis-Retinyl palmitate  (cytosol)
   Genes: 1046599_._3_._peg_._1492

Subsystem: Retinol metabolism